ATLASmodel_new (apachecolab/GEM-Generation-Pipeline): Salmonella enterica serotype O:4 O antigen biosynthesis (group B1)
Organism: an organism or community that the file does not name
3 reactions.
The model file names no subsystems; reactions are grouped by the subsystem or pathway that their identifiers have in BiGG, VMH, KEGG or MetaCyc, so a group may be only a fragment of its pathway.

1. R44383
   dTDP-6-deoxy-beta-L-talose + alpha-D-Galactosyl-diphosphoundecaprenol <-> dTDP + alpha-L-Rhamnosyl-(1->3)-alpha-D-galactosyl-diphosphoundecaprenol

2. R43666
   GDP-mannose + alpha-L-Rhamnosyl-(1->3)-alpha-D-galactosyl-diphosphoundecaprenol <-> GDP + D-Mannosyl-L-rhamnosyl-D-galactose-1-diphospholipid

3. R44122
   CDP-abequose + D-Mannosyl-L-rhamnosyl-D-galactose-1-diphospholipid <-> CDP + D-Abequosyl-D-mannosyl-rhamnosyl-D-galactose-1-diphospholipid